AGORA2 Bacteroides salyersiae WAL 10018: Vitamin B2 metabolism
Organism: Bacteroides salyersiae WAL 10018
14 reactions and 14 genes.

1. 3,4-Dihydroxy-2-butanone-4-phosphate synthase (DB4PS), EC 4.1.99.12
   D-ribulose 5-phosphate(2-) => 3,4-dihydroxy-2-butanone 4-phosphate + Formate + H+  (cytosol)
   Genes: 1121101.3.1320_6.peg

2. riboflavin synthase (RBFSa), EC 2.5.1.9
   4-(1-D-Ribitylamino)-5-aminouracil + 3,4-dihydroxy-2-butanone 4-phosphate => 6,7-Dimethyl-8-(1-D-ribityl)lumazine + 2 H2O + phosphate  (cytosol)
   Genes: 1121101.3.900_8.peg

3. riboflavin synthase (RBFSb), EC 2.5.1.9
   2 6,7-Dimethyl-8-(1-D-ribityl)lumazine => 4-(1-D-Ribitylamino)-5-aminouracil + Riboflavin  (cytosol)
   Genes: 1121101.3.3091_10.peg

4. Riboflavin Kinase (RBFK), EC 2.7.1.26
   ATP + Riboflavin => ADP + FMN + H+  (cytosol)
   Genes: 1121101.3.2194_17_19.peg

5. FMN Adenylyltransferase (FMNAT), EC 2.7.7.2
   ATP + FMN + H+ => FAD + Diphosphate  (cytosol)
   Genes: 1121101.3.2194_17_19.peg

6. Ferroxidase (FERO), EC 1.16.3.1
   4 Fe2+ + 4 H+ + O2 => 4 Fe3+ + 2 H2O  (cytosol)
   Genes: g.29562.CDS.206

7. GTP cyclohydrolase II (GTPCII), EC 3.5.4.25
   GTP + 3 H2O => 2,5-Diamino-6-hydroxy-4-(5-phosphoribosylamino)-pyrimidine + Formate + 2 H+ + Diphosphate  (cytosol)
   Genes: 1121101.3.1320_6.peg

8. diaminohydroxyphosphoribosylaminopyrimidine deaminase (DHPPDA), EC 3.5.4.26
   2,5-Diamino-6-hydroxy-4-(5-phosphoribosylamino)-pyrimidine + H2O + H+ => 5-Amino-6-(5-phosphoribosylamino)uracil + Ammonium  (cytosol)
   Genes: (g.29562.CDS.958 or g.29562.CDS.2683) and g.29562.CDS.958

9. 5-amino-6-(5-phosphoribosylamino)uracil reductase (APRAUR), EC 1.1.1.193
   5-Amino-6-(5-phosphoribosylamino)uracil + H+ + NADPH => 5-Amino-6-(5-phosphoribitylamino)uracil + NADP+  (cytosol)
   Genes: 1121101.3.1449_2_5.peg

10. pyrimidine phosphatase (PMDPHT), EC 3.1.3.-
   5-Amino-6-(5-phosphoribitylamino)uracil + H2O => 4-(1-D-Ribitylamino)-5-aminouracil + phosphate  (cytosol)

11. GTP cyclohydrolase II (25drapp) (GTPCII2), EC 3.5.4.25
   GTP + 3 H2O => 2,5-Diamino-6-(ribosylamino)-4-(3H)-pyrimidinone 5-phosphate + Formate + 2 H+ + Diphosphate  (cytosol)
   Genes: 1121101.3.peg.1320

12. diaminohydroxyphosphoribosylaminopryrimidine deaminase (25drapp) (DHPPDA2), EC 3.5.4.26
   2,5-Diamino-6-(ribosylamino)-4-(3H)-pyrimidinone 5-phosphate + H2O + H+ => 5-Amino-6-(5-phosphoribosylamino)uracil + Ammonium  (cytosol)
   Genes: 1121101.3.1449_2_5.peg

13. GTP diphosphokinase (GTPDPK), EC 2.7.6.5
   ATP + GTP => AMP + Guanosine 3-diphosphate 5-triphosphate + H+  (cytosol)
   Genes: g.29562.CDS.3142 or g.29562.CDS.1827

14. 5-Nucleotidase (dTMP) (NTD5_a), EC 3.1.3.35, 3.1.3.5, 3.1.3.89
   H2O + NMN => phosphate + N-Ribosylnicotinamide  (cytosol)
   Genes: g.29562.CDS.85 or g.29562.CDS.1839 or g.29562.CDS.1433

Genes: 1121101.3.1449_2_5.peg, 1121101.3.1320_6.peg, g.29562.CDS.958, g.29562.CDS.2683, g.29562.CDS.206, 1121101.3.2194_17_19.peg, 1121101.3.peg.1320, g.29562.CDS.3142, g.29562.CDS.1827, g.29562.CDS.85, g.29562.CDS.1839, g.29562.CDS.1433, 1121101.3.900_8.peg, 1121101.3.3091_10.peg